ecoli (jotech/gapseq): reductive glycine pathway of autotrophic CO2 fixation
Organism: an organism or community that the file does not name
10 reactions and 9 genes.

1. Acetate:CoA ligase (AMP-forming), EC 6.2.1.1
   ATP + CoA + Acetate → PPi + H+ + AMP + Acetyl-CoA  (cytosol)
   Genes: NP_414869.1 or NP_418493.1

2. pyruvate ferredoxin oxidoreductase, EC 1.2.7.1
   H+ + CO2 + Acetyl-CoA + 2 Reducedferredoxin ⇌ Pyruvate + CoA + 2 Oxidizedferredoxin  (cytosol)

3. ATP:acetate phosphotransferase, EC 2.7.2.1
   ATP + Acetate ⇌ ADP + Acetylphosphate  (cytosol)
   Genes: NP_416363.1 or NP_416799.1 or NP_416955.1 or NP_416956.1 or NP_417585.2

4. ATP:acetate adenylyltransferase, EC 6.2.1.1
   ATP + Acetate → PPi + Acetyl adenylate  (cytosol)
   Genes: NP_414869.1 or NP_418493.1

5. acetyl adenylate:CoA acetyltransferase, EC 6.2.1.1
   CoA + Acetyl adenylate → H+ + AMP + Acetyl-CoA  (cytosol)
   Genes: NP_414869.1 or NP_418493.1

6. Formate:tetrahydrofolate ligase (ADP-forming), EC 6.3.4.3
   ATP + Formate + Tetrahydrofolate → Phosphate + ADP + 10-Formyltetrahydrofolate  (cytosol)

7. 5,10-Methenyltetrahydrofolate 5-hydrolase(decyclizing), EC 3.5.4.9
   H2O + 5-10-Methenyltetrahydrofolate ⇌ H+ + 10-Formyltetrahydrofolate  (cytosol)
   Genes: NP_415062.1

8. glycine synthase, EC 1.4.1.27
   NAD + Glycine + Tetrahydrofolate → CO2 + NH3 + NADH + 5-10-Methylenetetrahydrofolate  (cytosol)
   Genes: NP_417379.1

9. 5,10-methylenetetrahydrofolate:NADP+ oxidoreductase, EC 1.5.1.5
   NADP + 5-10-Methylenetetrahydrofolate ⇌ NADPH + 5-10-Methenyltetrahydrofolate  (cytosol)
   Genes: NP_415062.1

10. ATP:propanoate phosphotransferase, EC 2.7.2.15, 2.7.2.1
   ATP + Propionate ⇌ ADP + Propionyl phosphate  (cytosol)
   Genes: NP_416363.1 or NP_416799.1 or NP_416955.1 or NP_416956.1 or NP_417585.2

Genes: NP_414869.1, NP_418493.1, NP_416363.1, NP_416799.1, NP_416955.1, NP_416956.1, NP_417585.2, NP_415062.1, NP_417379.1